Teichoic acid biosynthesis - Bacillus velezensis FZB42
KEGG pathway bay00552
Organism: Bacillus velezensis FZB42 (Prokaryotes > Bacteria > Bacilli > Bacillus)
Derived from the reference map by orthology, which does not show that the pathway is active here.
Class: Metabolism > Glycan biosynthesis and metabolism

Reactions
- di-trans,poly-cis-Undecaprenyl diphosphate => di-trans,poly-cis-Undecaprenyl phosphate. di-trans,poly-cis-Undecaprenyl diphosphate + H2O <=> di-trans,poly-cis-Undecaprenyl phosphate + Orthophosphate (R05627, EC 3.6.1.27). Catalysed by undecaprenyl-diphosphatase: RBAM_028250; undecaprenyl-diphosphatase: RBAM_033710.
- UDP-N-acetyl-D-glucosamine + di-trans,poly-cis-Undecaprenyl phosphate => beta-GlcNAc-P-undecaprenol. UDP-N-acetyl-D-glucosamine + di-trans,poly-cis-Undecaprenyl phosphate <=> UDP + beta-GlcNAc-P-undecaprenol (R12808). Catalysed by lipoteichoic acid polyisoprenyl-phosphate beta-N-acetylglucosaminyltransferase: RBAM_008690.
- beta-GlcNAc-P-undecaprenol + Polyglycerolphosphate lipoteichoic acid => (DAG)1 (Glc)2 (GlcNAc)1 (Gro)2 (*)1 (P)2. n beta-GlcNAc-P-undecaprenol + Polyglycerolphosphate lipoteichoic acid <=> n di-trans,poly-cis-Undecaprenyl phosphate + G13185 (R12811). Catalysed by lipoteichoic acid glycosylation protein: RBAM_008700.
- D-Alanine + (DAG)1 (Glc)2 (GlcNAc)1 (Gro)2 (*)1 (P)2 => (Ala)1 (DAG)1 (Glc)2 (GlcNAc)1 (Gro)2 (*)1 (P)2. ATP + D-Alanine + G13185 <=> AMP + Diphosphate + G13186 (R12812, EC 6.1.1.13). Catalysed by D-alanine--poly(phosphoribitol) ligase subunit 1: dltA (RBAM_035710); membrane protein involved in D-alanine export: dltB (RBAM_035720); D-alanine transfer protein: dltD (RBAM_035740); D-alanine--poly(phosphoribitol) ligase subunit 2: dltC (RBAM_035730).
- D-Alanine + (DAG)1 (Gal)2 (Glc)1 (Gro)2 (*)1 (P)2 => (Ala)1 (DAG)1 (Gal)2 (Glc)1 (Gro)2 (*)1 (P)2. ATP + D-Alanine + G13192 <=> AMP + Diphosphate + G13193 (R12904, EC 6.1.1.13). Catalysed by D-alanine--poly(phosphoribitol) ligase subunit 1: dltA; membrane protein involved in D-alanine export: dltB; D-alanine transfer protein: dltD; D-alanine--poly(phosphoribitol) ligase subunit 2: dltC.
- UDP-N-acetyl-D-glucosamine + di-trans,poly-cis-Undecaprenyl phosphate => N-Acetyl-alpha-D-glucosaminyl-diphospho-ditrans,octacis-undecaprenol. UDP-N-acetyl-D-glucosamine + di-trans,poly-cis-Undecaprenyl phosphate <=> N-Acetyl-alpha-D-glucosaminyl-diphospho-ditrans,octacis-undecaprenol + UMP (R12859, EC 2.7.8.33). Catalysed by UDP-GlcNAc:undecaprenyl-phosphate/decaprenyl-phosphate GlcNAc-1-phosphate transferase: RBAM_032680.
- N-Acetyl-alpha-D-glucosaminyl-diphospho-ditrans,octacis-undecaprenol + UDP-N-acetyl-D-mannosamine => N-Acetyl-beta-D-mannosaminyl-(1->4)-N-acetyl-alpha-D-glucosaminyl-diphospho-ditrans,octacis-undecaprenol. UDP-N-acetyl-D-mannosamine + N-Acetyl-alpha-D-glucosaminyl-diphospho-ditrans,octacis-undecaprenol <=> N-Acetyl-beta-D-mannosaminyl-(1->4)-N-acetyl-alpha-D-glucosaminyl-diphospho-ditrans,octacis-undecaprenol + UDP (R06129, EC 2.4.1.187). Catalysed by N-acetylglucosaminyldiphosphoundecaprenol N-acetyl-beta-D-mannosaminyltransferase: RBAM_032880.
- N-Acetyl-beta-D-mannosaminyl-(1->4)-N-acetyl-alpha-D-glucosaminyl-diphospho-ditrans,octacis-undecaprenol + CDP-glycerol => 4-O-[(2R)-1-Glycerophospho]-N-acetyl-beta-D-mannosaminyl-(1->4)-N-acetyl-alpha-D-glucosaminyl-diphospho-ditrans,octacis-undecaprenol. CDP-glycerol + N-Acetyl-beta-D-mannosaminyl-(1->4)-N-acetyl-alpha-D-glucosaminyl-diphospho-ditrans,octacis-undecaprenol <=> CMP + 4-O-[(2R)-1-Glycerophospho]-N-acetyl-beta-D-mannosaminyl-(1->4)-N-acetyl-alpha-D-glucosaminyl-diphospho-ditrans,octacis-undecaprenol (R12860, EC 2.7.8.44). Catalysed by teichoic acid glycerol-phosphate primase: RBAM_032890.
- CDP-glycerol + 4-O-[(2R)-1-Glycerophospho]-N-acetyl-beta-D-mannosaminyl-(1->4)-N-acetyl-alpha-D-glucosaminyl-diphospho-ditrans,octacis-undecaprenol => PolyGroP-WTA. n CDP-glycerol + 4-O-[(2R)-1-Glycerophospho]-N-acetyl-beta-D-mannosaminyl-(1->4)-N-acetyl-alpha-D-glucosaminyl-diphospho-ditrans,octacis-undecaprenol <=> n CMP + PolyGroP-WTA (R12861, EC 2.7.8.12). Catalysed by CDP-glycerol glycerophosphotransferase: RBAM_032850.
- D-Alanine + alpha-Glycosylated WTA => (Ala)1 (Glc)1 (GlcNAc)1 (Gro)2 (ManNAc)1 (*)1 (P)2 (PP-Und)1. ATP + D-Alanine + alpha-Glycosylated WTA <=> AMP + Diphosphate + G13180 (R12863, EC 6.1.1.13). Catalysed by D-alanine--poly(phosphoribitol) ligase subunit 1: dltA; membrane protein involved in D-alanine export: dltB; D-alanine transfer protein: dltD; D-alanine--poly(phosphoribitol) ligase subunit 2: dltC.
- D-Alanine + beta-Glycosylated WTA => (Ala)1 (Glc)1 (GlcNAc)1 (Gro)1 (ManNAc)1 (Rib-ol)2 (*)1 (P)3 (PP-Und)1. ATP + D-Alanine + beta-Glycosylated WTA <=> AMP + Diphosphate + G13171 (R12867, EC 6.1.1.13). Catalysed by D-alanine--poly(phosphoribitol) ligase subunit 1: dltA; membrane protein involved in D-alanine export: dltB; D-alanine transfer protein: dltD; D-alanine--poly(phosphoribitol) ligase subunit 2: dltC.
- D-Alanine + alpha-O-GlcNAcylated WTA => (Ala)1 (GlcNAc)2 (Gro)2 (ManNAc)1 (Rib-ol)1 (*)1 (P)3 (PP-Und)1. ATP + D-Alanine + alpha-O-GlcNAcylated WTA <=> AMP + Diphosphate + G13175 (R12871, EC 6.1.1.13). Catalysed by D-alanine--poly(phosphoribitol) ligase subunit 1: dltA; membrane protein involved in D-alanine export: dltB; D-alanine transfer protein: dltD; D-alanine--poly(phosphoribitol) ligase subunit 2: dltC.
- D-Alanine + beta-O-GlcNAcylated WTA => (Ala)1 (GlcNAc)2 (Gro)2 (ManNAc)1 (Rib-ol)1 (*)1 (P)3 (PP-Und)1. ATP + D-Alanine + beta-O-GlcNAcylated WTA <=> AMP + Diphosphate + G13177 (R12873, EC 6.1.1.13). Catalysed by D-alanine--poly(phosphoribitol) ligase subunit 1: dltA; membrane protein involved in D-alanine export: dltB; D-alanine transfer protein: dltD; D-alanine--poly(phosphoribitol) ligase subunit 2: dltC.
- D-Alanine + (GlcNAc)2 (Gro)2 (ManNAc)1 (Rib-ol)1 (*)1 (P)3 (PP-Und)1 => (Ala)1 (GlcNAc)2 (Gro)2 (ManNAc)1 (Rib-ol)1 (*)1 (P)3 (PP-Und)1. ATP + D-Alanine + G13178 <=> AMP + Diphosphate + G13179 (R12875, EC 6.1.1.13). Catalysed by D-alanine--poly(phosphoribitol) ligase subunit 1: dltA; membrane protein involved in D-alanine export: dltB; D-alanine transfer protein: dltD; D-alanine--poly(phosphoribitol) ligase subunit 2: dltC.
- UDP-D-glucose + 1,2-Diacyl-sn-glycerol => beta-Glc-DAG. UDP-D-glucose + 1,2-Diacyl-sn-glycerol <=> UDP + beta-Glc-DAG (R12898, EC 2.4.1.315). Catalysed by processive 1,2-diacylglycerol beta-glucosyltransferase: RBAM_020060.
- UDP-D-glucose + beta-Glc-DAG => Glc2-DAG. UDP-D-glucose + beta-Glc-DAG <=> UDP + Glc2-DAG (R12899, EC 2.4.1.315). Catalysed by processive 1,2-diacylglycerol beta-glucosyltransferase: RBAM_020060.
- Phosphatidylglycerol + Glc2-DAG => GroP-Glc2DAG. Phosphatidylglycerol + Glc2-DAG <=> 1,2-Diacyl-sn-glycerol + GroP-Glc2DAG (R12900, EC 2.7.8.20). Catalysed by lipoteichoic acid synthase: RBAM_007510, RBAM_007920, RBAM_030480.
- Phosphatidylglycerol + GroP-Glc2DAG => Polyglycerolphosphate lipoteichoic acid. n Phosphatidylglycerol + GroP-Glc2DAG <=> n 1,2-Diacyl-sn-glycerol + Polyglycerolphosphate lipoteichoic acid (R12901). Catalysed by lipoteichoic acid synthase: RBAM_007510, RBAM_007920, RBAM_030480.
- Phosphatidylglycerol + GroP-Gal-Glc-DAG => Polyglycerolphosphate lipoteichoic acid. n Phosphatidylglycerol + GroP-Gal-Glc-DAG <=> n 1,2-Diacyl-sn-glycerol + Polyglycerolphosphate lipoteichoic acid (R12813). Catalysed by lipoteichoic acid synthase: RBAM_007510, RBAM_007920, RBAM_030480.

Other genes on the map
- RBAM_032670: LytR family transcriptional regulator [K01005; EC 2.7.8.-]
- RBAM_032800: LytR family transcriptional regulator [K01005; EC 2.7.8.-]
- RBAM_032970: LytR family transcriptional regulator [K01005; EC 2.7.8.-]
